One subsystem of KBase model GCF_000024025.1, a genome-scale metabolic model of Catenulispora acidiphila DSM 44928: 12 reactions and 14 genes.
The model file names no subsystems; reactions are grouped by the subsystem or pathway that their identifiers have in BiGG, VMH, KEGG or MetaCyc, so a group may be only a fragment of its pathway.

- Phosphate + N-Ribosylnicotinamide <-> H+ + Nicotinamide + Ribose 1-phosphate in the cytosol. N-Ribosylnicotinamide:orthophosphate ribosyltransferase (EC 2.4.2.1), encoded by CACI_RS03970.
- H2O + Nicotinamide -> NH3 + Niacin in the cytosol. Nicotinamide amidohydrolase (EC 3.5.1.19, 3.5.1.4), encoded by CACI_RS22470 and CACI_RS07415.
- Phosphate + Nicotinate D-ribonucleoside <-> H+ + Niacin + Ribose 1-phosphate in the cytosol. Nicotinate D-ribonucleoside:orthophosphate ribosyltransferase (EC 2.4.2.1), encoded by CACI_RS03970.
- PPi + Nicotinate ribonucleotide <-> PRPP + Niacin in the cytosol. Nicotinate D-ribonucleotide:diphosphate phosphoribosyltransferase (EC 2.4.2.11), encoded by CACI_RS07420.
- H+ + PRPP + Quinolinate -> CO2 + PPi + Nicotinate ribonucleotide in the cytosol. Nicotinate-nucleotide:pyrophosphate phosphoribosyltransferase (carboxylating) (EC 2.4.2.19), encoded by CACI_RS41405.
- ATP + Nicotinate ribonucleotide <-> PPi + Deamido-NAD in the cytosol. ATP:nicotinamide-nucleotide adenylyltransferase (EC 2.7.7.1, 2.7.7.18), encoded by CACI_RS35930.
- H2O + ATP + L-Glutamine + Deamido-NAD -> NAD + PPi + AMP + L-Glutamate + 2 H+ in the cytosol. Deamido-NAD+:L-glutamine amido-ligase (AMP-forming) (EC 6.3.5.1), encoded by CACI_RS25785.
- ATP + NH3 + Deamido-NAD -> NAD + PPi + AMP + 2 H+ in the cytosol. deamido-NAD+:ammonia ligase (AMP-forming) (EC 6.3.1.5, 6.3.5.1), encoded by CACI_RS25785.
- NAD + NADPH <-> NADH + NADP in the cytosol. NADPH:NAD+ oxidoreductase (B-specific) (EC 1.6.1.1, 1.6.1.2, 1.6.1.3), encoded by (CACI_RS42310 and CACI_RS42305) or CACI_RS42315.
- ATP + NAD <-> NADP + ADP + H+ in the cytosol. ATP:NAD+ 2'-phosphotransferase (EC 2.7.1.23), encoded by CACI_RS05155 and CACI_RS26870.
- O2 + L-Aspartate -> H2O2 + H+ + Iminoaspartate in the cytosol. L-aspartate:oxygen oxidoreductase (EC 1.4.3.16), encoded by CACI_RS41410.
- Glycerone-phosphate + Iminoaspartate -> 2 H2O + Phosphate + Quinolinate in the cytosol. glycerone phosphate:iminosuccinate alkyltransferase (cyclizing) (EC 2.5.1.72), encoded by CACI_RS08285.

Subsystem: Nicotinate and nicotinamide metabolism